One subsystem of ecModel_batch (SysBioChalmers/EnzymeConstrained_humanModels), a genome-scale metabolic model of Homo sapiens: 21240 reactions and 2308 genes (part 88 of 103).
The model file names no subsystems; reactions are grouped by the subsystem or pathway that their identifiers have in BiGG, VMH, KEGG or MetaCyc, so a group may be only a fragment of its pathway.

reaction | equation | compartment | EC | gene rule | PMID
(reversible) (No5) | 0.00957854 prot_O14975 [extracellular] + pmet_HMR_2967_REV [endoplasmic reticulum] => (11Z)-eicosenoyl-CoA [endoplasmic reticulum] + AMP [endoplasmic reticulum] + PPi [endoplasmic reticulum] | several | - | SLC27A2 | -
(reversible) (No6) | 0.00957854 prot_P33121 [extracellular] + pmet_HMR_2967_REV [endoplasmic reticulum] => (11Z)-eicosenoyl-CoA [endoplasmic reticulum] + AMP [endoplasmic reticulum] + PPi [endoplasmic reticulum] | several | - | ACSL1 | -
(reversible) (No7) | 0.00957854 prot_Q9UKU0 [extracellular] + pmet_HMR_2967_REV [endoplasmic reticulum] => (11Z)-eicosenoyl-CoA [endoplasmic reticulum] + AMP [endoplasmic reticulum] + PPi [endoplasmic reticulum] | several | - | ACSL6 | -
(reversible) (No8) | 0.00957854 prot_Q9ULC5 [extracellular] + pmet_HMR_2967_REV [endoplasmic reticulum] => (11Z)-eicosenoyl-CoA [endoplasmic reticulum] + AMP [endoplasmic reticulum] + PPi [endoplasmic reticulum] | several | - | ACSL5 | -
(reversible) (No1) | 0.000231481 prot_O60488 [extracellular] + pmet_HMR_2968_REV [endoplasmic reticulum] => (13Z)-eicosenoic acid [endoplasmic reticulum] + ATP [endoplasmic reticulum] + CoA [endoplasmic reticulum] | several | - | ACSL4 | -
(reversible) (No2) | 0.000231481 prot_Q96GR2 [extracellular] + pmet_HMR_2968_REV [endoplasmic reticulum] => (13Z)-eicosenoic acid [endoplasmic reticulum] + ATP [endoplasmic reticulum] + CoA [endoplasmic reticulum] | several | - | ACSBG1 | -
(reversible) (No3) | 0.000231481 prot_O95573 [extracellular] + pmet_HMR_2968_REV [endoplasmic reticulum] => (13Z)-eicosenoic acid [endoplasmic reticulum] + ATP [endoplasmic reticulum] + CoA [endoplasmic reticulum] | several | - | ACSL3 | -
(reversible) (No4) | 0.000231481 prot_Q5FVE4 [extracellular] + pmet_HMR_2968_REV [endoplasmic reticulum] => (13Z)-eicosenoic acid [endoplasmic reticulum] + ATP [endoplasmic reticulum] + CoA [endoplasmic reticulum] | several | - | ACSBG2 | -
(reversible) (No5) | 0.000231481 prot_O14975 [extracellular] + pmet_HMR_2968_REV [endoplasmic reticulum] => (13Z)-eicosenoic acid [endoplasmic reticulum] + ATP [endoplasmic reticulum] + CoA [endoplasmic reticulum] | several | - | SLC27A2 | -
(reversible) (No6) | 0.000231481 prot_P33121 [extracellular] + pmet_HMR_2968_REV [endoplasmic reticulum] => (13Z)-eicosenoic acid [endoplasmic reticulum] + ATP [endoplasmic reticulum] + CoA [endoplasmic reticulum] | several | - | ACSL1 | -
(reversible) (No7) | 0.000231481 prot_Q9UKU0 [extracellular] + pmet_HMR_2968_REV [endoplasmic reticulum] => (13Z)-eicosenoic acid [endoplasmic reticulum] + ATP [endoplasmic reticulum] + CoA [endoplasmic reticulum] | several | - | ACSL6 | -
(reversible) (No8) | 0.000231481 prot_Q9ULC5 [extracellular] + pmet_HMR_2968_REV [endoplasmic reticulum] => (13Z)-eicosenoic acid [endoplasmic reticulum] + ATP [endoplasmic reticulum] + CoA [endoplasmic reticulum] | several | - | ACSL5 | -
(reversible) (No1) | 0.000231481 prot_O60488 [extracellular] + pmet_HMR_2969_REV [endoplasmic reticulum] => 9-eicosenoic acid [endoplasmic reticulum] + ATP [endoplasmic reticulum] + CoA [endoplasmic reticulum] | several | - | ACSL4 | -
(reversible) (No2) | 0.000231481 prot_Q96GR2 [extracellular] + pmet_HMR_2969_REV [endoplasmic reticulum] => 9-eicosenoic acid [endoplasmic reticulum] + ATP [endoplasmic reticulum] + CoA [endoplasmic reticulum] | several | - | ACSBG1 | -
(reversible) (No3) | 0.000231481 prot_O95573 [extracellular] + pmet_HMR_2969_REV [endoplasmic reticulum] => 9-eicosenoic acid [endoplasmic reticulum] + ATP [endoplasmic reticulum] + CoA [endoplasmic reticulum] | several | - | ACSL3 | -
(reversible) (No4) | 0.000231481 prot_Q5FVE4 [extracellular] + pmet_HMR_2969_REV [endoplasmic reticulum] => 9-eicosenoic acid [endoplasmic reticulum] + ATP [endoplasmic reticulum] + CoA [endoplasmic reticulum] | several | - | ACSBG2 | -
(reversible) (No5) | 0.000231481 prot_O14975 [extracellular] + pmet_HMR_2969_REV [endoplasmic reticulum] => 9-eicosenoic acid [endoplasmic reticulum] + ATP [endoplasmic reticulum] + CoA [endoplasmic reticulum] | several | - | SLC27A2 | -
(reversible) (No6) | 0.000231481 prot_P33121 [extracellular] + pmet_HMR_2969_REV [endoplasmic reticulum] => 9-eicosenoic acid [endoplasmic reticulum] + ATP [endoplasmic reticulum] + CoA [endoplasmic reticulum] | several | - | ACSL1 | -
(reversible) (No7) | 0.000231481 prot_Q9UKU0 [extracellular] + pmet_HMR_2969_REV [endoplasmic reticulum] => 9-eicosenoic acid [endoplasmic reticulum] + ATP [endoplasmic reticulum] + CoA [endoplasmic reticulum] | several | - | ACSL6 | -
(reversible) (No8) | 0.000231481 prot_Q9ULC5 [extracellular] + pmet_HMR_2969_REV [endoplasmic reticulum] => 9-eicosenoic acid [endoplasmic reticulum] + ATP [endoplasmic reticulum] + CoA [endoplasmic reticulum] | several | - | ACSL5 | -
(reversible) (No1) | 0.00957854 prot_O60488 [extracellular] + pmet_HMR_2970_REV [endoplasmic reticulum] => (8Z,11Z)-eicosadienoyl-CoA [endoplasmic reticulum] + AMP [endoplasmic reticulum] + PPi [endoplasmic reticulum] | several | - | ACSL4 | -
(reversible) (No2) | 0.00957854 prot_Q96GR2 [extracellular] + pmet_HMR_2970_REV [endoplasmic reticulum] => (8Z,11Z)-eicosadienoyl-CoA [endoplasmic reticulum] + AMP [endoplasmic reticulum] + PPi [endoplasmic reticulum] | several | - | ACSBG1 | -
(reversible) (No3) | 0.00957854 prot_O95573 [extracellular] + pmet_HMR_2970_REV [endoplasmic reticulum] => (8Z,11Z)-eicosadienoyl-CoA [endoplasmic reticulum] + AMP [endoplasmic reticulum] + PPi [endoplasmic reticulum] | several | - | ACSL3 | -
(reversible) (No4) | 0.00957854 prot_Q5FVE4 [extracellular] + pmet_HMR_2970_REV [endoplasmic reticulum] => (8Z,11Z)-eicosadienoyl-CoA [endoplasmic reticulum] + AMP [endoplasmic reticulum] + PPi [endoplasmic reticulum] | several | - | ACSBG2 | -
(reversible) (No5) | 0.00957854 prot_O14975 [extracellular] + pmet_HMR_2970_REV [endoplasmic reticulum] => (8Z,11Z)-eicosadienoyl-CoA [endoplasmic reticulum] + AMP [endoplasmic reticulum] + PPi [endoplasmic reticulum] | several | - | SLC27A2 | -
(reversible) (No6) | 0.00957854 prot_P33121 [extracellular] + pmet_HMR_2970_REV [endoplasmic reticulum] => (8Z,11Z)-eicosadienoyl-CoA [endoplasmic reticulum] + AMP [endoplasmic reticulum] + PPi [endoplasmic reticulum] | several | - | ACSL1 | -
(reversible) (No7) | 0.00957854 prot_Q9UKU0 [extracellular] + pmet_HMR_2970_REV [endoplasmic reticulum] => (8Z,11Z)-eicosadienoyl-CoA [endoplasmic reticulum] + AMP [endoplasmic reticulum] + PPi [endoplasmic reticulum] | several | - | ACSL6 | -
(reversible) (No8) | 0.00957854 prot_Q9ULC5 [extracellular] + pmet_HMR_2970_REV [endoplasmic reticulum] => (8Z,11Z)-eicosadienoyl-CoA [endoplasmic reticulum] + AMP [endoplasmic reticulum] + PPi [endoplasmic reticulum] | several | - | ACSL5 | -
(reversible) (No1) | 0.00957854 prot_O60488 [extracellular] + pmet_HMR_2971_REV [endoplasmic reticulum] => (5Z,8Z,11Z)-eicosatrienoyl-CoA [endoplasmic reticulum] + AMP [endoplasmic reticulum] + PPi [endoplasmic reticulum] | several | - | ACSL4 | -
(reversible) (No2) | 0.00957854 prot_Q96GR2 [extracellular] + pmet_HMR_2971_REV [endoplasmic reticulum] => (5Z,8Z,11Z)-eicosatrienoyl-CoA [endoplasmic reticulum] + AMP [endoplasmic reticulum] + PPi [endoplasmic reticulum] | several | - | ACSBG1 | -
(reversible) (No3) | 0.00957854 prot_O95573 [extracellular] + pmet_HMR_2971_REV [endoplasmic reticulum] => (5Z,8Z,11Z)-eicosatrienoyl-CoA [endoplasmic reticulum] + AMP [endoplasmic reticulum] + PPi [endoplasmic reticulum] | several | - | ACSL3 | -
(reversible) (No4) | 0.00957854 prot_Q5FVE4 [extracellular] + pmet_HMR_2971_REV [endoplasmic reticulum] => (5Z,8Z,11Z)-eicosatrienoyl-CoA [endoplasmic reticulum] + AMP [endoplasmic reticulum] + PPi [endoplasmic reticulum] | several | - | ACSBG2 | -
(reversible) (No5) | 0.00957854 prot_O14975 [extracellular] + pmet_HMR_2971_REV [endoplasmic reticulum] => (5Z,8Z,11Z)-eicosatrienoyl-CoA [endoplasmic reticulum] + AMP [endoplasmic reticulum] + PPi [endoplasmic reticulum] | several | - | SLC27A2 | -
(reversible) (No6) | 0.00957854 prot_P33121 [extracellular] + pmet_HMR_2971_REV [endoplasmic reticulum] => (5Z,8Z,11Z)-eicosatrienoyl-CoA [endoplasmic reticulum] + AMP [endoplasmic reticulum] + PPi [endoplasmic reticulum] | several | - | ACSL1 | -
(reversible) (No7) | 0.00957854 prot_Q9UKU0 [extracellular] + pmet_HMR_2971_REV [endoplasmic reticulum] => (5Z,8Z,11Z)-eicosatrienoyl-CoA [endoplasmic reticulum] + AMP [endoplasmic reticulum] + PPi [endoplasmic reticulum] | several | - | ACSL6 | -
(reversible) (No8) | 0.00957854 prot_Q9ULC5 [extracellular] + pmet_HMR_2971_REV [endoplasmic reticulum] => (5Z,8Z,11Z)-eicosatrienoyl-CoA [endoplasmic reticulum] + AMP [endoplasmic reticulum] + PPi [endoplasmic reticulum] | several | - | ACSL5 | -
(reversible) (No1) | 0.00957854 prot_O60488 [extracellular] + pmet_HMR_2972_REV [endoplasmic reticulum] => AMP [endoplasmic reticulum] + heneicosanoyl-CoA [endoplasmic reticulum] + PPi [endoplasmic reticulum] | several | - | ACSL4 | -
(reversible) (No2) | 0.00957854 prot_Q96GR2 [extracellular] + pmet_HMR_2972_REV [endoplasmic reticulum] => AMP [endoplasmic reticulum] + heneicosanoyl-CoA [endoplasmic reticulum] + PPi [endoplasmic reticulum] | several | - | ACSBG1 | -
(reversible) (No3) | 0.00957854 prot_O95573 [extracellular] + pmet_HMR_2972_REV [endoplasmic reticulum] => AMP [endoplasmic reticulum] + heneicosanoyl-CoA [endoplasmic reticulum] + PPi [endoplasmic reticulum] | several | - | ACSL3 | -
(reversible) (No4) | 0.00957854 prot_Q5FVE4 [extracellular] + pmet_HMR_2972_REV [endoplasmic reticulum] => AMP [endoplasmic reticulum] + heneicosanoyl-CoA [endoplasmic reticulum] + PPi [endoplasmic reticulum] | several | - | ACSBG2 | -
(reversible) (No5) | 0.00957854 prot_O14975 [extracellular] + pmet_HMR_2972_REV [endoplasmic reticulum] => AMP [endoplasmic reticulum] + heneicosanoyl-CoA [endoplasmic reticulum] + PPi [endoplasmic reticulum] | several | - | SLC27A2 | -
(reversible) (No6) | 0.00957854 prot_P33121 [extracellular] + pmet_HMR_2972_REV [endoplasmic reticulum] => AMP [endoplasmic reticulum] + heneicosanoyl-CoA [endoplasmic reticulum] + PPi [endoplasmic reticulum] | several | - | ACSL1 | -
(reversible) (No7) | 0.00957854 prot_Q9UKU0 [extracellular] + pmet_HMR_2972_REV [endoplasmic reticulum] => AMP [endoplasmic reticulum] + heneicosanoyl-CoA [endoplasmic reticulum] + PPi [endoplasmic reticulum] | several | - | ACSL6 | -
(reversible) (No8) | 0.00957854 prot_Q9ULC5 [extracellular] + pmet_HMR_2972_REV [endoplasmic reticulum] => AMP [endoplasmic reticulum] + heneicosanoyl-CoA [endoplasmic reticulum] + PPi [endoplasmic reticulum] | several | - | ACSL5 | -
(reversible) (No1) | 0.00957854 prot_O60488 [extracellular] + pmet_HMR_2973_REV [endoplasmic reticulum] => AMP [endoplasmic reticulum] + docosanoyl-CoA [endoplasmic reticulum] + PPi [endoplasmic reticulum] | several | - | ACSL4 | -
(reversible) (No2) | 0.00957854 prot_Q96GR2 [extracellular] + pmet_HMR_2973_REV [endoplasmic reticulum] => AMP [endoplasmic reticulum] + docosanoyl-CoA [endoplasmic reticulum] + PPi [endoplasmic reticulum] | several | - | ACSBG1 | -
(reversible) (No3) | 0.00957854 prot_O95573 [extracellular] + pmet_HMR_2973_REV [endoplasmic reticulum] => AMP [endoplasmic reticulum] + docosanoyl-CoA [endoplasmic reticulum] + PPi [endoplasmic reticulum] | several | - | ACSL3 | -
(reversible) (No4) | 0.00957854 prot_Q5FVE4 [extracellular] + pmet_HMR_2973_REV [endoplasmic reticulum] => AMP [endoplasmic reticulum] + docosanoyl-CoA [endoplasmic reticulum] + PPi [endoplasmic reticulum] | several | - | ACSBG2 | -
(reversible) (No5) | 0.00957854 prot_O14975 [extracellular] + pmet_HMR_2973_REV [endoplasmic reticulum] => AMP [endoplasmic reticulum] + docosanoyl-CoA [endoplasmic reticulum] + PPi [endoplasmic reticulum] | several | - | SLC27A2 | -
(reversible) (No6) | 0.00957854 prot_P33121 [extracellular] + pmet_HMR_2973_REV [endoplasmic reticulum] => AMP [endoplasmic reticulum] + docosanoyl-CoA [endoplasmic reticulum] + PPi [endoplasmic reticulum] | several | - | ACSL1 | -
(reversible) (No7) | 0.00957854 prot_Q9UKU0 [extracellular] + pmet_HMR_2973_REV [endoplasmic reticulum] => AMP [endoplasmic reticulum] + docosanoyl-CoA [endoplasmic reticulum] + PPi [endoplasmic reticulum] | several | - | ACSL6 | -
(reversible) (No8) | 0.00957854 prot_Q9ULC5 [extracellular] + pmet_HMR_2973_REV [endoplasmic reticulum] => AMP [endoplasmic reticulum] + docosanoyl-CoA [endoplasmic reticulum] + PPi [endoplasmic reticulum] | several | - | ACSL5 | -
(reversible) (No1) | 0.00957854 prot_O60488 [extracellular] + pmet_HMR_2974_REV [endoplasmic reticulum] => (13Z)-docosenoyl-CoA [endoplasmic reticulum] + AMP [endoplasmic reticulum] + PPi [endoplasmic reticulum] | several | - | ACSL4 | -
(reversible) (No2) | 0.00957854 prot_Q96GR2 [extracellular] + pmet_HMR_2974_REV [endoplasmic reticulum] => (13Z)-docosenoyl-CoA [endoplasmic reticulum] + AMP [endoplasmic reticulum] + PPi [endoplasmic reticulum] | several | - | ACSBG1 | -
(reversible) (No3) | 0.00957854 prot_O95573 [extracellular] + pmet_HMR_2974_REV [endoplasmic reticulum] => (13Z)-docosenoyl-CoA [endoplasmic reticulum] + AMP [endoplasmic reticulum] + PPi [endoplasmic reticulum] | several | - | ACSL3 | -
(reversible) (No4) | 0.00957854 prot_Q5FVE4 [extracellular] + pmet_HMR_2974_REV [endoplasmic reticulum] => (13Z)-docosenoyl-CoA [endoplasmic reticulum] + AMP [endoplasmic reticulum] + PPi [endoplasmic reticulum] | several | - | ACSBG2 | -
(reversible) (No5) | 0.00957854 prot_O14975 [extracellular] + pmet_HMR_2974_REV [endoplasmic reticulum] => (13Z)-docosenoyl-CoA [endoplasmic reticulum] + AMP [endoplasmic reticulum] + PPi [endoplasmic reticulum] | several | - | SLC27A2 | -
(reversible) (No6) | 0.00957854 prot_P33121 [extracellular] + pmet_HMR_2974_REV [endoplasmic reticulum] => (13Z)-docosenoyl-CoA [endoplasmic reticulum] + AMP [endoplasmic reticulum] + PPi [endoplasmic reticulum] | several | - | ACSL1 | -
(reversible) (No7) | 0.00957854 prot_Q9UKU0 [extracellular] + pmet_HMR_2974_REV [endoplasmic reticulum] => (13Z)-docosenoyl-CoA [endoplasmic reticulum] + AMP [endoplasmic reticulum] + PPi [endoplasmic reticulum] | several | - | ACSL6 | -
(reversible) (No8) | 0.00957854 prot_Q9ULC5 [extracellular] + pmet_HMR_2974_REV [endoplasmic reticulum] => (13Z)-docosenoyl-CoA [endoplasmic reticulum] + AMP [endoplasmic reticulum] + PPi [endoplasmic reticulum] | several | - | ACSL5 | -
(reversible) (No1) | 0.00957854 prot_O60488 [extracellular] + pmet_HMR_2975_REV [endoplasmic reticulum] => (11Z)-docosenoyl-CoA [endoplasmic reticulum] + AMP [endoplasmic reticulum] + PPi [endoplasmic reticulum] | several | - | ACSL4 | -
(reversible) (No2) | 0.00957854 prot_Q96GR2 [extracellular] + pmet_HMR_2975_REV [endoplasmic reticulum] => (11Z)-docosenoyl-CoA [endoplasmic reticulum] + AMP [endoplasmic reticulum] + PPi [endoplasmic reticulum] | several | - | ACSBG1 | -
(reversible) (No3) | 0.00957854 prot_O95573 [extracellular] + pmet_HMR_2975_REV [endoplasmic reticulum] => (11Z)-docosenoyl-CoA [endoplasmic reticulum] + AMP [endoplasmic reticulum] + PPi [endoplasmic reticulum] | several | - | ACSL3 | -
(reversible) (No4) | 0.00957854 prot_Q5FVE4 [extracellular] + pmet_HMR_2975_REV [endoplasmic reticulum] => (11Z)-docosenoyl-CoA [endoplasmic reticulum] + AMP [endoplasmic reticulum] + PPi [endoplasmic reticulum] | several | - | ACSBG2 | -
(reversible) (No5) | 0.00957854 prot_O14975 [extracellular] + pmet_HMR_2975_REV [endoplasmic reticulum] => (11Z)-docosenoyl-CoA [endoplasmic reticulum] + AMP [endoplasmic reticulum] + PPi [endoplasmic reticulum] | several | - | SLC27A2 | -
(reversible) (No6) | 0.00957854 prot_P33121 [extracellular] + pmet_HMR_2975_REV [endoplasmic reticulum] => (11Z)-docosenoyl-CoA [endoplasmic reticulum] + AMP [endoplasmic reticulum] + PPi [endoplasmic reticulum] | several | - | ACSL1 | -
(reversible) (No7) | 0.00957854 prot_Q9UKU0 [extracellular] + pmet_HMR_2975_REV [endoplasmic reticulum] => (11Z)-docosenoyl-CoA [endoplasmic reticulum] + AMP [endoplasmic reticulum] + PPi [endoplasmic reticulum] | several | - | ACSL6 | -
(reversible) (No8) | 0.00957854 prot_Q9ULC5 [extracellular] + pmet_HMR_2975_REV [endoplasmic reticulum] => (11Z)-docosenoyl-CoA [endoplasmic reticulum] + AMP [endoplasmic reticulum] + PPi [endoplasmic reticulum] | several | - | ACSL5 | -
(reversible) (No1) | 0.00957854 prot_O60488 [extracellular] + pmet_HMR_2976_REV [endoplasmic reticulum] => AMP [endoplasmic reticulum] + PPi [endoplasmic reticulum] + tricosanoyl-CoA [endoplasmic reticulum] | several | - | ACSL4 | -
(reversible) (No2) | 0.00957854 prot_Q96GR2 [extracellular] + pmet_HMR_2976_REV [endoplasmic reticulum] => AMP [endoplasmic reticulum] + PPi [endoplasmic reticulum] + tricosanoyl-CoA [endoplasmic reticulum] | several | - | ACSBG1 | -
(reversible) (No3) | 0.00957854 prot_O95573 [extracellular] + pmet_HMR_2976_REV [endoplasmic reticulum] => AMP [endoplasmic reticulum] + PPi [endoplasmic reticulum] + tricosanoyl-CoA [endoplasmic reticulum] | several | - | ACSL3 | -
(reversible) (No4) | 0.00957854 prot_Q5FVE4 [extracellular] + pmet_HMR_2976_REV [endoplasmic reticulum] => AMP [endoplasmic reticulum] + PPi [endoplasmic reticulum] + tricosanoyl-CoA [endoplasmic reticulum] | several | - | ACSBG2 | -
(reversible) (No5) | 0.00957854 prot_O14975 [extracellular] + pmet_HMR_2976_REV [endoplasmic reticulum] => AMP [endoplasmic reticulum] + PPi [endoplasmic reticulum] + tricosanoyl-CoA [endoplasmic reticulum] | several | - | SLC27A2 | -
(reversible) (No6) | 0.00957854 prot_P33121 [extracellular] + pmet_HMR_2976_REV [endoplasmic reticulum] => AMP [endoplasmic reticulum] + PPi [endoplasmic reticulum] + tricosanoyl-CoA [endoplasmic reticulum] | several | - | ACSL1 | -
(reversible) (No7) | 0.00957854 prot_Q9UKU0 [extracellular] + pmet_HMR_2976_REV [endoplasmic reticulum] => AMP [endoplasmic reticulum] + PPi [endoplasmic reticulum] + tricosanoyl-CoA [endoplasmic reticulum] | several | - | ACSL6 | -
(reversible) (No8) | 0.00957854 prot_Q9ULC5 [extracellular] + pmet_HMR_2976_REV [endoplasmic reticulum] => AMP [endoplasmic reticulum] + PPi [endoplasmic reticulum] + tricosanoyl-CoA [endoplasmic reticulum] | several | - | ACSL5 | -
(reversible) (No1) | 0.00957854 prot_O60488 [extracellular] + pmet_HMR_2977_REV [endoplasmic reticulum] => AMP [endoplasmic reticulum] + PPi [endoplasmic reticulum] + tetracosanoyl-CoA [endoplasmic reticulum] | several | - | ACSL4 | -
(reversible) (No2) | 0.00957854 prot_Q96GR2 [extracellular] + pmet_HMR_2977_REV [endoplasmic reticulum] => AMP [endoplasmic reticulum] + PPi [endoplasmic reticulum] + tetracosanoyl-CoA [endoplasmic reticulum] | several | - | ACSBG1 | -
(reversible) (No3) | 0.00957854 prot_O95573 [extracellular] + pmet_HMR_2977_REV [endoplasmic reticulum] => AMP [endoplasmic reticulum] + PPi [endoplasmic reticulum] + tetracosanoyl-CoA [endoplasmic reticulum] | several | - | ACSL3 | -
(reversible) (No4) | 0.00957854 prot_Q5FVE4 [extracellular] + pmet_HMR_2977_REV [endoplasmic reticulum] => AMP [endoplasmic reticulum] + PPi [endoplasmic reticulum] + tetracosanoyl-CoA [endoplasmic reticulum] | several | - | ACSBG2 | -
(reversible) (No5) | 0.00957854 prot_O14975 [extracellular] + pmet_HMR_2977_REV [endoplasmic reticulum] => AMP [endoplasmic reticulum] + PPi [endoplasmic reticulum] + tetracosanoyl-CoA [endoplasmic reticulum] | several | - | SLC27A2 | -
(reversible) (No6) | 0.00957854 prot_P33121 [extracellular] + pmet_HMR_2977_REV [endoplasmic reticulum] => AMP [endoplasmic reticulum] + PPi [endoplasmic reticulum] + tetracosanoyl-CoA [endoplasmic reticulum] | several | - | ACSL1 | -
(reversible) (No7) | 0.00957854 prot_Q9UKU0 [extracellular] + pmet_HMR_2977_REV [endoplasmic reticulum] => AMP [endoplasmic reticulum] + PPi [endoplasmic reticulum] + tetracosanoyl-CoA [endoplasmic reticulum] | several | - | ACSL6 | -
(reversible) (No8) | 0.00957854 prot_Q9ULC5 [extracellular] + pmet_HMR_2977_REV [endoplasmic reticulum] => AMP [endoplasmic reticulum] + PPi [endoplasmic reticulum] + tetracosanoyl-CoA [endoplasmic reticulum] | several | - | ACSL5 | -
(reversible) (No1) | 0.00957854 prot_O60488 [extracellular] + pmet_HMR_2978_REV [endoplasmic reticulum] => (15Z)-tetracosenoyl-CoA [endoplasmic reticulum] + AMP [endoplasmic reticulum] + PPi [endoplasmic reticulum] | several | - | ACSL4 | -
(reversible) (No2) | 0.00957854 prot_Q96GR2 [extracellular] + pmet_HMR_2978_REV [endoplasmic reticulum] => (15Z)-tetracosenoyl-CoA [endoplasmic reticulum] + AMP [endoplasmic reticulum] + PPi [endoplasmic reticulum] | several | - | ACSBG1 | -
(reversible) (No3) | 0.00957854 prot_O95573 [extracellular] + pmet_HMR_2978_REV [endoplasmic reticulum] => (15Z)-tetracosenoyl-CoA [endoplasmic reticulum] + AMP [endoplasmic reticulum] + PPi [endoplasmic reticulum] | several | - | ACSL3 | -
(reversible) (No4) | 0.00957854 prot_Q5FVE4 [extracellular] + pmet_HMR_2978_REV [endoplasmic reticulum] => (15Z)-tetracosenoyl-CoA [endoplasmic reticulum] + AMP [endoplasmic reticulum] + PPi [endoplasmic reticulum] | several | - | ACSBG2 | -
(reversible) (No5) | 0.00957854 prot_O14975 [extracellular] + pmet_HMR_2978_REV [endoplasmic reticulum] => (15Z)-tetracosenoyl-CoA [endoplasmic reticulum] + AMP [endoplasmic reticulum] + PPi [endoplasmic reticulum] | several | - | SLC27A2 | -
(reversible) (No6) | 0.00957854 prot_P33121 [extracellular] + pmet_HMR_2978_REV [endoplasmic reticulum] => (15Z)-tetracosenoyl-CoA [endoplasmic reticulum] + AMP [endoplasmic reticulum] + PPi [endoplasmic reticulum] | several | - | ACSL1 | -
(reversible) (No7) | 0.00957854 prot_Q9UKU0 [extracellular] + pmet_HMR_2978_REV [endoplasmic reticulum] => (15Z)-tetracosenoyl-CoA [endoplasmic reticulum] + AMP [endoplasmic reticulum] + PPi [endoplasmic reticulum] | several | - | ACSL6 | -
(reversible) (No8) | 0.00957854 prot_Q9ULC5 [extracellular] + pmet_HMR_2978_REV [endoplasmic reticulum] => (15Z)-tetracosenoyl-CoA [endoplasmic reticulum] + AMP [endoplasmic reticulum] + PPi [endoplasmic reticulum] | several | - | ACSL5 | -
(reversible) (No1) | 0.00957854 prot_O60488 [extracellular] + pmet_HMR_2979_REV [endoplasmic reticulum] => AMP [endoplasmic reticulum] + hexacosanoyl-CoA [endoplasmic reticulum] + PPi [endoplasmic reticulum] | several | - | ACSL4 | -
(reversible) (No2) | 0.00957854 prot_Q96GR2 [extracellular] + pmet_HMR_2979_REV [endoplasmic reticulum] => AMP [endoplasmic reticulum] + hexacosanoyl-CoA [endoplasmic reticulum] + PPi [endoplasmic reticulum] | several | - | ACSBG1 | -
(reversible) (No3) | 0.00957854 prot_O95573 [extracellular] + pmet_HMR_2979_REV [endoplasmic reticulum] => AMP [endoplasmic reticulum] + hexacosanoyl-CoA [endoplasmic reticulum] + PPi [endoplasmic reticulum] | several | - | ACSL3 | -
(reversible) (No4) | 0.00957854 prot_Q5FVE4 [extracellular] + pmet_HMR_2979_REV [endoplasmic reticulum] => AMP [endoplasmic reticulum] + hexacosanoyl-CoA [endoplasmic reticulum] + PPi [endoplasmic reticulum] | several | - | ACSBG2 | -
(reversible) (No5) | 0.00957854 prot_O14975 [extracellular] + pmet_HMR_2979_REV [endoplasmic reticulum] => AMP [endoplasmic reticulum] + hexacosanoyl-CoA [endoplasmic reticulum] + PPi [endoplasmic reticulum] | several | - | SLC27A2 | -
(reversible) (No6) | 0.00957854 prot_P33121 [extracellular] + pmet_HMR_2979_REV [endoplasmic reticulum] => AMP [endoplasmic reticulum] + hexacosanoyl-CoA [endoplasmic reticulum] + PPi [endoplasmic reticulum] | several | - | ACSL1 | -
(reversible) (No7) | 0.00957854 prot_Q9UKU0 [extracellular] + pmet_HMR_2979_REV [endoplasmic reticulum] => AMP [endoplasmic reticulum] + hexacosanoyl-CoA [endoplasmic reticulum] + PPi [endoplasmic reticulum] | several | - | ACSL6 | -
(reversible) (No8) | 0.00957854 prot_Q9ULC5 [extracellular] + pmet_HMR_2979_REV [endoplasmic reticulum] => AMP [endoplasmic reticulum] + hexacosanoyl-CoA [endoplasmic reticulum] + PPi [endoplasmic reticulum] | several | - | ACSL5 | -
(reversible) (No1) | 0.00957854 prot_O60488 [extracellular] + pmet_HMR_2980_REV [endoplasmic reticulum] => AMP [endoplasmic reticulum] + hexacosenoyl-CoA [endoplasmic reticulum] + PPi [endoplasmic reticulum] | several | - | ACSL4 | -
(reversible) (No2) | 0.00957854 prot_Q96GR2 [extracellular] + pmet_HMR_2980_REV [endoplasmic reticulum] => AMP [endoplasmic reticulum] + hexacosenoyl-CoA [endoplasmic reticulum] + PPi [endoplasmic reticulum] | several | - | ACSBG1 | -
(reversible) (No3) | 0.00957854 prot_O95573 [extracellular] + pmet_HMR_2980_REV [endoplasmic reticulum] => AMP [endoplasmic reticulum] + hexacosenoyl-CoA [endoplasmic reticulum] + PPi [endoplasmic reticulum] | several | - | ACSL3 | -
(reversible) (No4) | 0.00957854 prot_Q5FVE4 [extracellular] + pmet_HMR_2980_REV [endoplasmic reticulum] => AMP [endoplasmic reticulum] + hexacosenoyl-CoA [endoplasmic reticulum] + PPi [endoplasmic reticulum] | several | - | ACSBG2 | -
(reversible) (No5) | 0.00957854 prot_O14975 [extracellular] + pmet_HMR_2980_REV [endoplasmic reticulum] => AMP [endoplasmic reticulum] + hexacosenoyl-CoA [endoplasmic reticulum] + PPi [endoplasmic reticulum] | several | - | SLC27A2 | -
(reversible) (No6) | 0.00957854 prot_P33121 [extracellular] + pmet_HMR_2980_REV [endoplasmic reticulum] => AMP [endoplasmic reticulum] + hexacosenoyl-CoA [endoplasmic reticulum] + PPi [endoplasmic reticulum] | several | - | ACSL1 | -
(reversible) (No7) | 0.00957854 prot_Q9UKU0 [extracellular] + pmet_HMR_2980_REV [endoplasmic reticulum] => AMP [endoplasmic reticulum] + hexacosenoyl-CoA [endoplasmic reticulum] + PPi [endoplasmic reticulum] | several | - | ACSL6 | -
(reversible) (No8) | 0.00957854 prot_Q9ULC5 [extracellular] + pmet_HMR_2980_REV [endoplasmic reticulum] => AMP [endoplasmic reticulum] + hexacosenoyl-CoA [endoplasmic reticulum] + PPi [endoplasmic reticulum] | several | - | ACSL5 | -
(reversible) (No1) | 0.00957854 prot_O60488 [extracellular] + pmet_HMR_2981_REV [endoplasmic reticulum] => AMP [endoplasmic reticulum] + linolenoyl-CoA [endoplasmic reticulum] + PPi [endoplasmic reticulum] | several | - | ACSL4 | -
(reversible) (No2) | 0.00957854 prot_Q96GR2 [extracellular] + pmet_HMR_2981_REV [endoplasmic reticulum] => AMP [endoplasmic reticulum] + linolenoyl-CoA [endoplasmic reticulum] + PPi [endoplasmic reticulum] | several | - | ACSBG1 | -
(reversible) (No3) | 0.00957854 prot_O95573 [extracellular] + pmet_HMR_2981_REV [endoplasmic reticulum] => AMP [endoplasmic reticulum] + linolenoyl-CoA [endoplasmic reticulum] + PPi [endoplasmic reticulum] | several | - | ACSL3 | -
(reversible) (No4) | 0.00957854 prot_Q5FVE4 [extracellular] + pmet_HMR_2981_REV [endoplasmic reticulum] => AMP [endoplasmic reticulum] + linolenoyl-CoA [endoplasmic reticulum] + PPi [endoplasmic reticulum] | several | - | ACSBG2 | -
(reversible) (No5) | 0.00957854 prot_O14975 [extracellular] + pmet_HMR_2981_REV [endoplasmic reticulum] => AMP [endoplasmic reticulum] + linolenoyl-CoA [endoplasmic reticulum] + PPi [endoplasmic reticulum] | several | - | SLC27A2 | -
(reversible) (No6) | 0.00957854 prot_P33121 [extracellular] + pmet_HMR_2981_REV [endoplasmic reticulum] => AMP [endoplasmic reticulum] + linolenoyl-CoA [endoplasmic reticulum] + PPi [endoplasmic reticulum] | several | - | ACSL1 | -
(reversible) (No7) | 0.00957854 prot_Q9UKU0 [extracellular] + pmet_HMR_2981_REV [endoplasmic reticulum] => AMP [endoplasmic reticulum] + linolenoyl-CoA [endoplasmic reticulum] + PPi [endoplasmic reticulum] | several | - | ACSL6 | -
(reversible) (No8) | 0.00957854 prot_Q9ULC5 [extracellular] + pmet_HMR_2981_REV [endoplasmic reticulum] => AMP [endoplasmic reticulum] + linolenoyl-CoA [endoplasmic reticulum] + PPi [endoplasmic reticulum] | several | - | ACSL5 | -
(reversible) (No1) | 0.00957854 prot_O60488 [extracellular] + pmet_HMR_2982_REV [endoplasmic reticulum] => (6Z,9Z,12Z,15Z)-octadecatetraenoyl-CoA [endoplasmic reticulum] + AMP [endoplasmic reticulum] + PPi [endoplasmic reticulum] | several | - | ACSL4 | -
(reversible) (No2) | 0.00957854 prot_Q96GR2 [extracellular] + pmet_HMR_2982_REV [endoplasmic reticulum] => (6Z,9Z,12Z,15Z)-octadecatetraenoyl-CoA [endoplasmic reticulum] + AMP [endoplasmic reticulum] + PPi [endoplasmic reticulum] | several | - | ACSBG1 | -
(reversible) (No3) | 0.00957854 prot_O95573 [extracellular] + pmet_HMR_2982_REV [endoplasmic reticulum] => (6Z,9Z,12Z,15Z)-octadecatetraenoyl-CoA [endoplasmic reticulum] + AMP [endoplasmic reticulum] + PPi [endoplasmic reticulum] | several | - | ACSL3 | -
(reversible) (No4) | 0.00957854 prot_Q5FVE4 [extracellular] + pmet_HMR_2982_REV [endoplasmic reticulum] => (6Z,9Z,12Z,15Z)-octadecatetraenoyl-CoA [endoplasmic reticulum] + AMP [endoplasmic reticulum] + PPi [endoplasmic reticulum] | several | - | ACSBG2 | -
(reversible) (No5) | 0.00957854 prot_O14975 [extracellular] + pmet_HMR_2982_REV [endoplasmic reticulum] => (6Z,9Z,12Z,15Z)-octadecatetraenoyl-CoA [endoplasmic reticulum] + AMP [endoplasmic reticulum] + PPi [endoplasmic reticulum] | several | - | SLC27A2 | -
(reversible) (No6) | 0.00957854 prot_P33121 [extracellular] + pmet_HMR_2982_REV [endoplasmic reticulum] => (6Z,9Z,12Z,15Z)-octadecatetraenoyl-CoA [endoplasmic reticulum] + AMP [endoplasmic reticulum] + PPi [endoplasmic reticulum] | several | - | ACSL1 | -
(reversible) (No7) | 0.00957854 prot_Q9UKU0 [extracellular] + pmet_HMR_2982_REV [endoplasmic reticulum] => (6Z,9Z,12Z,15Z)-octadecatetraenoyl-CoA [endoplasmic reticulum] + AMP [endoplasmic reticulum] + PPi [endoplasmic reticulum] | several | - | ACSL6 | -
(reversible) (No8) | 0.00957854 prot_Q9ULC5 [extracellular] + pmet_HMR_2982_REV [endoplasmic reticulum] => (6Z,9Z,12Z,15Z)-octadecatetraenoyl-CoA [endoplasmic reticulum] + AMP [endoplasmic reticulum] + PPi [endoplasmic reticulum] | several | - | ACSL5 | -
(reversible) (No1) | 0.00957854 prot_O60488 [extracellular] + pmet_HMR_2983_REV [endoplasmic reticulum] => (8Z,11Z,14Z,17Z)-eicosatetraenoyl-CoA [endoplasmic reticulum] + AMP [endoplasmic reticulum] + PPi [endoplasmic reticulum] | several | - | ACSL4 | -
(reversible) (No2) | 0.00957854 prot_Q96GR2 [extracellular] + pmet_HMR_2983_REV [endoplasmic reticulum] => (8Z,11Z,14Z,17Z)-eicosatetraenoyl-CoA [endoplasmic reticulum] + AMP [endoplasmic reticulum] + PPi [endoplasmic reticulum] | several | - | ACSBG1 | -
(reversible) (No3) | 0.00957854 prot_O95573 [extracellular] + pmet_HMR_2983_REV [endoplasmic reticulum] => (8Z,11Z,14Z,17Z)-eicosatetraenoyl-CoA [endoplasmic reticulum] + AMP [endoplasmic reticulum] + PPi [endoplasmic reticulum] | several | - | ACSL3 | -
(reversible) (No4) | 0.00957854 prot_Q5FVE4 [extracellular] + pmet_HMR_2983_REV [endoplasmic reticulum] => (8Z,11Z,14Z,17Z)-eicosatetraenoyl-CoA [endoplasmic reticulum] + AMP [endoplasmic reticulum] + PPi [endoplasmic reticulum] | several | - | ACSBG2 | -
(reversible) (No5) | 0.00957854 prot_O14975 [extracellular] + pmet_HMR_2983_REV [endoplasmic reticulum] => (8Z,11Z,14Z,17Z)-eicosatetraenoyl-CoA [endoplasmic reticulum] + AMP [endoplasmic reticulum] + PPi [endoplasmic reticulum] | several | - | SLC27A2 | -
(reversible) (No6) | 0.00957854 prot_P33121 [extracellular] + pmet_HMR_2983_REV [endoplasmic reticulum] => (8Z,11Z,14Z,17Z)-eicosatetraenoyl-CoA [endoplasmic reticulum] + AMP [endoplasmic reticulum] + PPi [endoplasmic reticulum] | several | - | ACSL1 | -
(reversible) (No7) | 0.00957854 prot_Q9UKU0 [extracellular] + pmet_HMR_2983_REV [endoplasmic reticulum] => (8Z,11Z,14Z,17Z)-eicosatetraenoyl-CoA [endoplasmic reticulum] + AMP [endoplasmic reticulum] + PPi [endoplasmic reticulum] | several | - | ACSL6 | -
(reversible) (No8) | 0.00957854 prot_Q9ULC5 [extracellular] + pmet_HMR_2983_REV [endoplasmic reticulum] => (8Z,11Z,14Z,17Z)-eicosatetraenoyl-CoA [endoplasmic reticulum] + AMP [endoplasmic reticulum] + PPi [endoplasmic reticulum] | several | - | ACSL5 | -
(reversible) (No1) | 0.00957854 prot_O60488 [extracellular] + pmet_HMR_2984_REV [endoplasmic reticulum] => (5Z,8Z,11Z,14Z,17Z)-eicosapentaenoyl-CoA [endoplasmic reticulum] + AMP [endoplasmic reticulum] + PPi [endoplasmic reticulum] | several | - | ACSL4 | -
(reversible) (No2) | 0.00957854 prot_Q96GR2 [extracellular] + pmet_HMR_2984_REV [endoplasmic reticulum] => (5Z,8Z,11Z,14Z,17Z)-eicosapentaenoyl-CoA [endoplasmic reticulum] + AMP [endoplasmic reticulum] + PPi [endoplasmic reticulum] | several | - | ACSBG1 | -
(reversible) (No3) | 0.00957854 prot_O95573 [extracellular] + pmet_HMR_2984_REV [endoplasmic reticulum] => (5Z,8Z,11Z,14Z,17Z)-eicosapentaenoyl-CoA [endoplasmic reticulum] + AMP [endoplasmic reticulum] + PPi [endoplasmic reticulum] | several | - | ACSL3 | -
(reversible) (No4) | 0.00957854 prot_Q5FVE4 [extracellular] + pmet_HMR_2984_REV [endoplasmic reticulum] => (5Z,8Z,11Z,14Z,17Z)-eicosapentaenoyl-CoA [endoplasmic reticulum] + AMP [endoplasmic reticulum] + PPi [endoplasmic reticulum] | several | - | ACSBG2 | -
(reversible) (No5) | 0.00957854 prot_O14975 [extracellular] + pmet_HMR_2984_REV [endoplasmic reticulum] => (5Z,8Z,11Z,14Z,17Z)-eicosapentaenoyl-CoA [endoplasmic reticulum] + AMP [endoplasmic reticulum] + PPi [endoplasmic reticulum] | several | - | SLC27A2 | -
(reversible) (No6) | 0.00957854 prot_P33121 [extracellular] + pmet_HMR_2984_REV [endoplasmic reticulum] => (5Z,8Z,11Z,14Z,17Z)-eicosapentaenoyl-CoA [endoplasmic reticulum] + AMP [endoplasmic reticulum] + PPi [endoplasmic reticulum] | several | - | ACSL1 | -
(reversible) (No7) | 0.00957854 prot_Q9UKU0 [extracellular] + pmet_HMR_2984_REV [endoplasmic reticulum] => (5Z,8Z,11Z,14Z,17Z)-eicosapentaenoyl-CoA [endoplasmic reticulum] + AMP [endoplasmic reticulum] + PPi [endoplasmic reticulum] | several | - | ACSL6 | -
(reversible) (No8) | 0.00957854 prot_Q9ULC5 [extracellular] + pmet_HMR_2984_REV [endoplasmic reticulum] => (5Z,8Z,11Z,14Z,17Z)-eicosapentaenoyl-CoA [endoplasmic reticulum] + AMP [endoplasmic reticulum] + PPi [endoplasmic reticulum] | several | - | ACSL5 | -
(reversible) (No1) | 0.00957854 prot_O60488 [extracellular] + pmet_HMR_2985_REV [endoplasmic reticulum] => (7Z,10Z,13Z,16Z,19Z)-docosapentaenoyl-CoA [endoplasmic reticulum] + AMP [endoplasmic reticulum] + PPi [endoplasmic reticulum] | several | - | ACSL4 | -
(reversible) (No2) | 0.00957854 prot_Q96GR2 [extracellular] + pmet_HMR_2985_REV [endoplasmic reticulum] => (7Z,10Z,13Z,16Z,19Z)-docosapentaenoyl-CoA [endoplasmic reticulum] + AMP [endoplasmic reticulum] + PPi [endoplasmic reticulum] | several | - | ACSBG1 | -
(reversible) (No3) | 0.00957854 prot_O95573 [extracellular] + pmet_HMR_2985_REV [endoplasmic reticulum] => (7Z,10Z,13Z,16Z,19Z)-docosapentaenoyl-CoA [endoplasmic reticulum] + AMP [endoplasmic reticulum] + PPi [endoplasmic reticulum] | several | - | ACSL3 | -
(reversible) (No4) | 0.00957854 prot_Q5FVE4 [extracellular] + pmet_HMR_2985_REV [endoplasmic reticulum] => (7Z,10Z,13Z,16Z,19Z)-docosapentaenoyl-CoA [endoplasmic reticulum] + AMP [endoplasmic reticulum] + PPi [endoplasmic reticulum] | several | - | ACSBG2 | -
(reversible) (No5) | 0.00957854 prot_O14975 [extracellular] + pmet_HMR_2985_REV [endoplasmic reticulum] => (7Z,10Z,13Z,16Z,19Z)-docosapentaenoyl-CoA [endoplasmic reticulum] + AMP [endoplasmic reticulum] + PPi [endoplasmic reticulum] | several | - | SLC27A2 | -
(reversible) (No6) | 0.00957854 prot_P33121 [extracellular] + pmet_HMR_2985_REV [endoplasmic reticulum] => (7Z,10Z,13Z,16Z,19Z)-docosapentaenoyl-CoA [endoplasmic reticulum] + AMP [endoplasmic reticulum] + PPi [endoplasmic reticulum] | several | - | ACSL1 | -
(reversible) (No7) | 0.00957854 prot_Q9UKU0 [extracellular] + pmet_HMR_2985_REV [endoplasmic reticulum] => (7Z,10Z,13Z,16Z,19Z)-docosapentaenoyl-CoA [endoplasmic reticulum] + AMP [endoplasmic reticulum] + PPi [endoplasmic reticulum] | several | - | ACSL6 | -
(reversible) (No8) | 0.00957854 prot_Q9ULC5 [extracellular] + pmet_HMR_2985_REV [endoplasmic reticulum] => (7Z,10Z,13Z,16Z,19Z)-docosapentaenoyl-CoA [endoplasmic reticulum] + AMP [endoplasmic reticulum] + PPi [endoplasmic reticulum] | several | - | ACSL5 | -
(reversible) (No1) | 0.000231481 prot_O60488 [extracellular] + pmet_HMR_2986_REV [endoplasmic reticulum] => (9Z,12Z,15Z,18Z,21Z)-TPA [endoplasmic reticulum] + ATP [endoplasmic reticulum] + CoA [endoplasmic reticulum] | several | - | ACSL4 | -
(reversible) (No2) | 0.000231481 prot_Q96GR2 [extracellular] + pmet_HMR_2986_REV [endoplasmic reticulum] => (9Z,12Z,15Z,18Z,21Z)-TPA [endoplasmic reticulum] + ATP [endoplasmic reticulum] + CoA [endoplasmic reticulum] | several | - | ACSBG1 | -
(reversible) (No3) | 0.000231481 prot_O95573 [extracellular] + pmet_HMR_2986_REV [endoplasmic reticulum] => (9Z,12Z,15Z,18Z,21Z)-TPA [endoplasmic reticulum] + ATP [endoplasmic reticulum] + CoA [endoplasmic reticulum] | several | - | ACSL3 | -
(reversible) (No4) | 0.000231481 prot_Q5FVE4 [extracellular] + pmet_HMR_2986_REV [endoplasmic reticulum] => (9Z,12Z,15Z,18Z,21Z)-TPA [endoplasmic reticulum] + ATP [endoplasmic reticulum] + CoA [endoplasmic reticulum] | several | - | ACSBG2 | -
(reversible) (No5) | 0.000231481 prot_O14975 [extracellular] + pmet_HMR_2986_REV [endoplasmic reticulum] => (9Z,12Z,15Z,18Z,21Z)-TPA [endoplasmic reticulum] + ATP [endoplasmic reticulum] + CoA [endoplasmic reticulum] | several | - | SLC27A2 | -
(reversible) (No6) | 0.000231481 prot_P33121 [extracellular] + pmet_HMR_2986_REV [endoplasmic reticulum] => (9Z,12Z,15Z,18Z,21Z)-TPA [endoplasmic reticulum] + ATP [endoplasmic reticulum] + CoA [endoplasmic reticulum] | several | - | ACSL1 | -
(reversible) (No7) | 0.000231481 prot_Q9UKU0 [extracellular] + pmet_HMR_2986_REV [endoplasmic reticulum] => (9Z,12Z,15Z,18Z,21Z)-TPA [endoplasmic reticulum] + ATP [endoplasmic reticulum] + CoA [endoplasmic reticulum] | several | - | ACSL6 | -
(reversible) (No8) | 0.000231481 prot_Q9ULC5 [extracellular] + pmet_HMR_2986_REV [endoplasmic reticulum] => (9Z,12Z,15Z,18Z,21Z)-TPA [endoplasmic reticulum] + ATP [endoplasmic reticulum] + CoA [endoplasmic reticulum] | several | - | ACSL5 | -

Subsystem: Transport